saponin biosynthesis II in an organism or community that the file does not name
Subsystem of Fischerella-sp-NIES-3754 (paromita98/RECONSTRUCTION-OF-GENOME-SCALE-METABOLIC-MODEL), a genome-scale metabolic model of an organism or community that the file does not name. It holds 20 reactions.

reaction | equation | compartment | EC | gene rule | PMID
rxn01697_c0: UDPglucuronate beta-D-glucuronosyltransferase(acceptor-unspecific) | UDPglucuronate + Estrone ⇌ UDP + Estrone glucuronide | cytosol | 2.4.1.17 | - | -
rxn01721_c0: UDPglucuronate beta-D-glucuronosyltransferase(acceptor-unspecific) | 2 H+ + 2 UDPglucuronate + Bilirubin → 2 UDP + Bilirubin-bisglucuronoside | cytosol | 2.4.1.17 | - | -
rxn01795_c0: UDPglucuronate beta-D-glucuronosyltransferase(acceptor-unspecific) | UDPglucuronate + Androsterone ⇌ UDP + Androsterone glucuronide | cytosol | 2.4.1.17 | - | -
rxn01812_c0: 17beta-hydroxysteroid UDP-glucuronosyltransferase | UDPglucuronate + Testosterone ⇌ UDP + Testosterone glucuronide | cytosol | 2.4.1.17 | - | -
rxn02078_c0: rxn02078 | H+ + UDPglucuronate + Tretin M → UDP + Retinoyl glucuronide | cytosol | 2.4.1.17 | - | -
rxn02217_c0: UDPglucuronate beta-D-glucuronosyltransferase(acceptor-unspecific) | UDPglucuronate + Estradiol ⇌ UDP + Estradiol-17beta 3-glucuronide | cytosol | 2.4.1.17 | - | -
rxn03024_c0: UDPglucuronate beta-D-glucuronosyltransferase(acceptor-unspecific) | UDPglucuronate + Etiocholan-3alpha-ol-17-one ⇌ UDP + Etiocholan-3alpha-ol-17-one 3-glucuronide | cytosol | 2.4.1.17 | - | -
rxn03025_c0: UDPglucuronate beta-D-glucuronosyltransferase(acceptor-unspecific) | UDPglucuronate + 2-Methoxyestrone ⇌ UDP + 2-Methoxyestrone 3-glucuronide | cytosol | 2.4.1.17 | - | -
rxn03026_c0: UDPglucuronate beta-D-glucuronosyltransferase(acceptor-unspecific) | UDPglucuronate + 2-Methoxyestradiol-17beta ⇌ UDP + 2-Methoxy-estradiol-17beta 3-glucuronide | cytosol | 2.4.1.17 | - | -
rxn03202_c0: UDPglucuronate beta-D-glucuronosyltransferase(acceptor-unspecific) | UDPglucuronate + Estriol ⇌ UDP + 16-Glucuronide-estriol | cytosol | 2.4.1.17 | - | -
rxn04909_c0: UDP-glucuronate beta-D-glucuronosyltransferase | UDPglucuronate + Trichloroethanol ⇌ UDP + Urochloralic acid | cytosol | 2.4.1.17 | - | -
rxn11787_c0: rxn11787 | UDPglucuronate + SN-38 ⇌ UDP + SN-38G | cytosol | 2.4.1.17 | - | -
rxn11789_c0: rxn11789 | UDPglucuronate + Codeine ⇌ UDP + Codeine-6-glucuronide | cytosol | 2.4.1.17 | - | -
rxn11790_c0: rxn11790 | UDPglucuronate + Morphine ⇌ UDP + Morphine-3-glucuronide | cytosol | 2.4.1.17 | - | -
rxn11791_c0: rxn11791 | UDPglucuronate + Morphine ⇌ UDP + Morphine-6-glucuronide | cytosol | 2.4.1.17 | - | -
rxn14014_c0: UDPglucuronate beta-D-glucuronosyltransferase (acceptor-unspecific) | UDPglucuronate + ROH ⇌ UDP + Glucuronide | cytosol | 2.4.1.17 | - | -
rxn14144_c0: UDP-glucuronate glucuronohydrolase | H2O + UDPglucuronate → UDP + Glucuronate | cytosol | 2.4.1.17 | - | -
rxn15770_c0: UDP-glucuronate glucuronohydrolase | H2O + UDPglucuronate → UDP + beta-D-Glucuronic acid | cytosol | 2.4.1.17 | - | -
rxn16263_c0: R09426 | UDPglucuronate + 4-(Methylnitrosamino)-1-(3-pyridyl)-1-butanol ⇌ UDP + 4-(Methylnitrosamino)-1-(3-pyridyl)-1-butanol glucuronide | cytosol | 2.4.1.17 | - | -
rxn16264_c0: R09427 | H+ + UDPglucuronate + 4-(Methylnitrosamino)-1-(3-pyridyl)-1-butanol ⇌ UDP + NNAL-N-glucuronide | cytosol | 2.4.1.17 | - | -